fatty acid synthesis in an organism or community that the file does not name
Subsystem of Model Exported from COBRA Toolbox (emilpaulitz/PCM), a genome-scale metabolic model of an organism or community that the file does not name. It holds 50 reactions and 28 genes.

1. A-CoA carboxylase, EC 6.4.1.2
   Adenosine 5-triphosphate + [FA0705] CoA 2:0 [Acetyl coenzyme A] + Bicarbonate → Adenosine 5-diphosphate + Orthophosphate + H+, proton + [FA0705] CoA 3:1;O2 [Malonyl-Coenzyme A]  (chloroplast)
   Genes: (AtCg00500 and At2g38040 and At5g15530 and lcl_NC_015438.3_prot_XP_004228525.1_383) or (AtCg00500 and At2g38040 and At5g16390 and lcl_NC_015438.3_prot_XP_004228525.1_383)
   KEGG R00742

2. enoyl-(acyl carrier protein) reductase, EC 1.3.1.9
   NADH + H+, proton + [FA0706] 4:1(2E)-acp [But-2-enoyl-(acyl-carrier-protein)] → NAD+ + [FA0706] 4:0-acp [Butyryl-(acyl-carrier-protein)]  (chloroplast)
   Genes: LOC101248511 or LOC101252237 or lcl_NC_015447.3_prot_XP_004249169.1_1637
   KEGG R04429

3. ketoacyl-(ACP) synthase I, EC 2.3.1.41
   H+, proton + Malonyl-acyl-carrier-protein + [FA0706] 4:0-acp [Butyryl-(acyl-carrier-protein)] → CO2, carbon dioxide + holo-[acyl-carrier-protein] + [FA0706] 6:1;O-acp [3-Oxohexanoyl-(acyl-carrier-protein)]  (chloroplast)
   Genes: LOC101264039 or LOC101267959 or lcl_NC_015439.3_prot_XP_004233105.1_1414 or lcl_NC_015445.3_prot_XP_004244796.1_629
   Evidence: PMID 21081696
   KEGG R04952

4. malonyl-CoA:[acyl-carrier-protein] S-malonyltransferase, EC 2.3.1.39, 2.3.1.85, 2.3.1.86, 2.3.1.-
   [FA0705] CoA 3:1;O2 [Malonyl-Coenzyme A] + holo-[acyl-carrier-protein] ⇌ CoA + Malonyl-acyl-carrier-protein  (chloroplast)
   Genes: lcl_NC_015438.3_prot_XP_004228628.1_267

5. ketoacyl-(ACP) synthase I, EC 2.3.1.41
   H+, proton + Malonyl-acyl-carrier-protein + [FA0706] 6:0-acp [Hexanoyl-(acyl-carrier-protein)] → CO2, carbon dioxide + holo-[acyl-carrier-protein] + [FA0706] 8:1;O-acp [3-Oxooctanoyl-(acyl-carrier-protein)]  (chloroplast)
   Genes: LOC101264039 or LOC101267959 or lcl_NC_015439.3_prot_XP_004233105.1_1414 or lcl_NC_015445.3_prot_XP_004244796.1_629
   Evidence: PMID 21081696
   KEGG R04957

6. Acyl-[acyl-carrier-protein]:malonyl-[acyl-carrier-protein] C-acyltransferase (decarboxylating), EC 2.3.1.41
   H+, proton + Malonyl-acyl-carrier-protein + Acetyl-[acyl-carrier protein] ⇌ CO2, carbon dioxide + holo-[acyl-carrier-protein] + [FA0706] 4:0-acp [Acetoacetyl-(acyl-carrier-protein)]  (chloroplast)
   Genes: LOC101264039 or LOC101267959 or lcl_NC_015439.3_prot_XP_004233105.1_1414 or lcl_NC_015444.3_prot_XP_004243689.1_1103 or lcl_NC_015445.3_prot_XP_004244796.1_629 or lcl_NC_015449.3_prot_XP_004251704.1_409 or lcl_NC_015449.3_prot_XP_010313772.1_408

7. 3-oxoacyl-(acyl-carrier-protein) reductase, EC 1.1.1.100
   NADPH + H+, proton + [FA0706] 4:0-acp [Acetoacetyl-(acyl-carrier-protein)] → NADP+ + [FA0706] 4:0;3OH-acp [(3R)-3-Hydroxybutanoyl-(acyl-carrier-protein)]  (chloroplast)
   Genes: LOC101255205 or LOC101260342 or LOC101262257
   KEGG R04533

8. 3-hydroxyacyl-(acyl-carrier-protein) dehydratase, EC 4.2.1.59
   [FA0706] 4:0;3OH-acp [(3R)-3-Hydroxybutanoyl-(acyl-carrier-protein)] → H2O, water + [FA0706] 4:1(2E)-acp [But-2-enoyl-(acyl-carrier-protein)]  (chloroplast)
   Evidence: PMID 19101548
   KEGG R04428

9. decanoyl-[acyl-carrier protein] hydrolase, EC 3.1.2.21
   H2O, water + [FA0706] 10:0-acp [Decanoyl-(acyl-carrier-protein)] ⇌ H+, proton + holo-[acyl-carrier-protein] + Decanoic acid  (chloroplast)
   Genes: LOC101245130

10. enoyl-(acyl carrier protein) reductase, EC 1.3.1.9
   NADH + H+, proton + [FA0706] 6:1(2E)-acp [trans-Hex-2-enoyl-(acyl-carrier-protein)] → NAD+ + [FA0706] 6:0-acp [Hexanoyl-(acyl-carrier-protein)]  (chloroplast)
   Genes: LOC101248511 or LOC101252237 or lcl_NC_015447.3_prot_XP_004249169.1_1637
   KEGG R04955

11. enoyl-(acyl carrier protein) reductase, EC 1.3.1.9
   NADH + H+, proton + [FA0706] 8:1(2E)-acp [trans-Oct-2-enoyl-(acyl-carrier-protein)] → NAD+ + [FA0706] 8:0-acp [Octanoyl-(acyl-carrier-protein)]  (chloroplast)
   Genes: LOC101248511 or LOC101252237 or lcl_NC_015447.3_prot_XP_004249169.1_1637
   KEGG R04958

12. ketoacyl-(ACP) synthase I, EC 2.3.1.41
   H+, proton + Malonyl-acyl-carrier-protein + [FA0706] 8:0-acp [Octanoyl-(acyl-carrier-protein)] → CO2, carbon dioxide + holo-[acyl-carrier-protein] + [FA0706] 10:1;O-acp [3-Oxodecanoyl-(acyl-carrier-protein)]  (chloroplast)
   Genes: LOC101264039 or LOC101267959 or lcl_NC_015439.3_prot_XP_004233105.1_1414 or lcl_NC_015445.3_prot_XP_004244796.1_629
   Evidence: PMID 21081696
   KEGG R04960

13. dodecanoyl-[acyl-carrier-protein] hydrolase, EC 3.1.2.21
   H2O, water + [FA0706] 12:0-acp [Lauroyl-(acyl-carrier-protein)] ⇌ H+, proton + holo-[acyl-carrier-protein] + Dodecanoic acid  (chloroplast)
   Genes: LOC101245130

14. enoyl-(acyl carrier protein) reductase, EC 1.3.1.9
   NADH + H+, proton + [FA0706] 10:1(2E)-acp [10:1(2E)-acp [trans-Dec-2-enoyl-(acyl-carrier-protein)]] → NAD+ + [FA0706] 10:0-acp [Decanoyl-(acyl-carrier-protein)]  (chloroplast)
   Genes: LOC101248511 or LOC101252237 or lcl_NC_015447.3_prot_XP_004249169.1_1637
   KEGG R04961

15. ketoacyl-(ACP) synthase I, EC 2.3.1.41
   H+, proton + Malonyl-acyl-carrier-protein + [FA0706] 10:0-acp [Decanoyl-(acyl-carrier-protein)] → CO2, carbon dioxide + holo-[acyl-carrier-protein] + [FA0706] 12:1;O-acp [3-Oxododecanoyl-(acyl-carrier-protein)]  (chloroplast)
   Genes: LOC101264039 or LOC101267959 or lcl_NC_015439.3_prot_XP_004233105.1_1414 or lcl_NC_015445.3_prot_XP_004244796.1_629
   Evidence: PMID 21081696
   KEGG R04963

16. octanoyl-[acyl-carrier protein] hydrolase, EC 3.1.2.21
   H2O, water + [FA0706] 8:0-acp [Octanoyl-(acyl-carrier-protein)] ⇌ holo-[acyl-carrier-protein] + Octanoic acid  (chloroplast)
   Genes: LOC101245130

17. 3-oxoacyl-(acyl-carrier-protein) reductase, EC 1.1.1.100
   NADPH + H+, proton + [FA0706] 12:1;O-acp [3-Oxododecanoyl-(acyl-carrier-protein)] → NADP+ + [FA0706] 12:0;O-acp [(R)-3-Hydroxydodecanoyl-(acyl-carrier-protein)]  (chloroplast)
   Genes: LOC101255205 or LOC101260342 or LOC101262257
   KEGG R04964

18. 3-hydroxyacyl-(acyl-carrier-protein) dehydratase, EC 4.2.1.59
   [FA0706] 12:0;O-acp [(R)-3-Hydroxydodecanoyl-(acyl-carrier-protein)] → H2O, water + [FA0706] 12:1(2E)-acp [trans-Dodec-2-enoyl-(acyl-carrier-protein)]  (chloroplast)
   Evidence: PMID 19101548
   KEGG R04965

19. hexadecanoyl-[acyl-carrier protein],reduced-ferredoxin:oxygen oxidoreductase (9,10 cis-dehydrogenating), EC 1.14.19.2
   O2, oxygen + 2 H+, proton + 2 Reduced ferredoxin + [FA0706] 16:0-acp [Hexadecanoyl-[acyl-carrier-protein]] ⇌ 2 H2O, water + 2 Oxidized ferredoxin + Hexadecenoyl-[acyl-carrier protein]  (chloroplast)
   Genes: LOC101246830 or LOC101250561 or LOC101266607 or lcl_NC_015443.3_prot_XP_004241001.1_1088 or lcl_NC_015448.3_prot_XP_004250077.1_456

20. enoyl-(acyl carrier protein) reductase, EC 1.3.1.9
   NADH + H+, proton + [FA0706] 12:1(2E)-acp [trans-Dodec-2-enoyl-(acyl-carrier-protein)] → NAD+ + [FA0706] 12:0-acp [Lauroyl-(acyl-carrier-protein)]  (chloroplast)
   Genes: LOC101248511 or LOC101252237 or lcl_NC_015447.3_prot_XP_004249169.1_1637
   KEGG R04724

21. ketoacyl-(ACP) synthase I, EC 2.3.1.41
   H+, proton + Malonyl-acyl-carrier-protein + [FA0706] 12:0-acp [Lauroyl-(acyl-carrier-protein)] → CO2, carbon dioxide + holo-[acyl-carrier-protein] + [FA0706] 14:1;O-acp [3-Oxotetradecanoyl-(acyl-carrier-protein)]  (chloroplast)
   Genes: LOC101264039 or LOC101267959 or lcl_NC_015439.3_prot_XP_004233105.1_1414 or lcl_NC_015445.3_prot_XP_004244796.1_629
   Evidence: PMID 21081696
   KEGG R04726

22. 3-oxoacyl-(acyl-carrier-protein) reductase, EC 1.1.1.100
   NADPH + H+, proton + [FA0706] 14:1;O-acp [3-Oxotetradecanoyl-(acyl-carrier-protein)] → NADP+ + [FA0706] 14:0;O-acp [(3R)-3-Hydroxytetradecanoyl-(acyl-carrier-protein)]  (chloroplast)
   Genes: LOC101255205 or LOC101260342 or LOC101262257
   KEGG R04566

23. 3-hydroxyacyl-(acyl-carrier-protein) dehydratase, EC 4.2.1.59
   [FA0706] 14:0;O-acp [(3R)-3-Hydroxytetradecanoyl-(acyl-carrier-protein)] → H2O, water + [FA0706] 14:1(2E)-acp [trans-Tetradec-2-enoyl-(acyl-carrier-protein)]  (chloroplast)
   Evidence: PMID 19101548
   KEGG R04568

24. enoyl-(acyl carrier protein) reductase, EC 1.3.1.9
   NADH + H+, proton + [FA0706] 14:1(2E)-acp [trans-Tetradec-2-enoyl-(acyl-carrier-protein)] → NAD+ + [FA0706] 14:0-acp [Tetradecanoyl-(acyl-carrier-protein)]  (chloroplast)
   Genes: LOC101248511 or LOC101252237 or lcl_NC_015447.3_prot_XP_004249169.1_1637
   KEGG R04966

25. ketoacyl-(ACP) synthase I, EC 2.3.1.41
   H+, proton + Malonyl-acyl-carrier-protein + [FA0706] 14:0-acp [Tetradecanoyl-(acyl-carrier-protein)] → CO2, carbon dioxide + holo-[acyl-carrier-protein] + [FA0706] 16:1;O-acp [3-Oxohexadecanoyl-(acyl-carrier-protein)]  (chloroplast)
   Genes: LOC101264039 or LOC101267959 or lcl_NC_015439.3_prot_XP_004233105.1_1414 or lcl_NC_015445.3_prot_XP_004244796.1_629
   Evidence: PMID 21081696
   KEGG R04968

26. 3-oxoacyl-(acyl-carrier-protein) reductase, EC 1.1.1.100
   NADPH + H+, proton + [FA0706] 16:1;O-acp [3-Oxohexadecanoyl-(acyl-carrier-protein)] → NADP+ + [FA0706] 16:0;O-acp [(3R)-3-Hydroxypalmitoyl-(acyl-carrier-protein)]  (chloroplast)
   Genes: LOC101255205 or LOC101260342 or LOC101262257
   KEGG R04543

27. 3-hydroxyacyl-(acyl-carrier-protein) dehydratase, EC 4.2.1.59
   [FA0706] 16:0;O-acp [(3R)-3-Hydroxypalmitoyl-(acyl-carrier-protein)] → H2O, water + [FA0706] 16:1(2E)-acp [trans-Hexadec-2-enoyl-(acyl-carrier-protein)]  (chloroplast)
   Evidence: PMID 19101548
   KEGG R04544

28. enoyl-(acyl carrier protein) reductase, EC 1.3.1.9
   NADH + H+, proton + [FA0706] 16:1(2E)-acp [trans-Hexadec-2-enoyl-(acyl-carrier-protein)] → NAD+ + [FA0706] 16:0-acp [Hexadecanoyl-[acyl-carrier-protein]]  (chloroplast)
   Genes: LOC101248511 or LOC101252237 or lcl_NC_015447.3_prot_XP_004249169.1_1637
   KEGG R04969

29. ketoacyl-(ACP) synthase II, EC 2.3.1.179
   H+, proton + Malonyl-acyl-carrier-protein + [FA0706] 16:0-acp [Hexadecanoyl-[acyl-carrier-protein]] → CO2, carbon dioxide + holo-[acyl-carrier-protein] + [FA0706] 18:1;O-acp [3-Oxostearoyl-(acyl-carrier-protein)]  (chloroplast)
   Genes: LOC101245377 or lcl_NC_015444.3_prot_XP_004243689.1_1103 or lcl_NC_015449.3_prot_XP_004251704.1_409 or lcl_NC_015449.3_prot_XP_010313772.1_408
   KEGG R07762

30. 3-oxoacyl-(acyl-carrier-protein) reductase, EC 1.1.1.100
   NADPH + H+, proton + [FA0706] 18:1;O-acp [3-Oxostearoyl-(acyl-carrier-protein)] → NADP+ + [FA0706] 18:0;O-acp [(R)-3-Hydroxyoctadecanoyl-(acyl-carrier-protein)]  (chloroplast)
   Genes: LOC101255205 or LOC101260342 or LOC101262257
   KEGG R07763

31. 3-hydroxyacyl-(acyl-carrier-protein) dehydratase, EC 4.2.1.59
   [FA0706] 18:0;O-acp [(R)-3-Hydroxyoctadecanoyl-(acyl-carrier-protein)] → H2O, water + [FA0706] 18:1(2E)-acp [trans-Octadec-2-enoyl-(acyl-carrier-protein)]  (chloroplast)
   Evidence: PMID 19101548
   KEGG R10208

32. enoyl-(acyl carrier protein) reductase, EC 1.3.1.9
   NADH + H+, proton + [FA0706] 18:1(2E)-acp [trans-Octadec-2-enoyl-(acyl-carrier-protein)] → NAD+ + [FA0706] 18:0-acp [Stearoyl-(acyl-carrier-protein)]  (chloroplast)
   Genes: LOC101248511 or LOC101252237 or lcl_NC_015447.3_prot_XP_004249169.1_1637
   KEGG R07765

33. stearoyl-(acyl-carrier-protein) 9-desaturase, EC 1.14.19.2
   O2, oxygen + 2 H+, proton + 2 Reduced ferredoxin + [FA0706] 18:0-acp [Stearoyl-(acyl-carrier-protein)] → 2 H2O, water + 2 Oxidized ferredoxin + [FA0706] 18:1(9Z)-acp [Oleoyl-(acyl-carrier-protein)]  (chloroplast)
   Genes: LOC101246830 or LOC101250561 or LOC101266607 or lcl_NC_015443.3_prot_XP_004241001.1_1088 or lcl_NC_015448.3_prot_XP_004250077.1_456
   Evidence: PMID 17072561
   KEGG R03370

34. 3-oxoacyl-(acyl-carrier-protein) reductase, EC 1.1.1.100
   NADPH + H+, proton + [FA0706] 6:1;O-acp [3-Oxohexanoyl-(acyl-carrier-protein)] → NADP+ + [FA0706] 6:0;O-acp [(R)-3-Hydroxyhexanoyl-(acyl-carrier-protein)]  (chloroplast)
   Genes: LOC101255205 or LOC101260342 or LOC101262257
   KEGG R04953

35. 3-hydroxyacyl-(acyl-carrier-protein) dehydratase, EC 4.2.1.59
   [FA0706] 6:0;O-acp [(R)-3-Hydroxyhexanoyl-(acyl-carrier-protein)] → H2O, water + [FA0706] 6:1(2E)-acp [trans-Hex-2-enoyl-(acyl-carrier-protein)]  (chloroplast)
   Evidence: PMID 19101548
   KEGG R04954

36. 3-oxoacyl-(acyl-carrier-protein) reductase, EC 1.1.1.100
   NADPH + H+, proton + [FA0706] 8:1;O-acp [3-Oxooctanoyl-(acyl-carrier-protein)] → NADP+ + [FA0706] 8:1;O-acp [(3R)-3-Hydroxyoctanoyl-(acyl-carrier-protein)]  (chloroplast)
   Genes: LOC101255205 or LOC101260342 or LOC101262257
   KEGG R04536

37. 3-hydroxyacyl-(acyl-carrier-protein) dehydratase, EC 4.2.1.59
   [FA0706] 8:1;O-acp [(3R)-3-Hydroxyoctanoyl-(acyl-carrier-protein)] → H2O, water + [FA0706] 8:1(2E)-acp [trans-Oct-2-enoyl-(acyl-carrier-protein)]  (chloroplast)
   Evidence: PMID 19101548
   KEGG R04537

38. 3-oxoacyl-(acyl-carrier-protein) reductase, EC 1.1.1.100
   NADPH + H+, proton + [FA0706] 10:1;O-acp [3-Oxodecanoyl-(acyl-carrier-protein)] → NADP+ + [FA0706] 10:0;O-acp [(R)-3-Hydroxydecanoyl-(acyl-carrier-protein)]  (chloroplast)
   Genes: LOC101255205 or LOC101260342 or LOC101262257
   KEGG R04534

39. 3-hydroxyacyl-(acyl-carrier-protein) dehydratase, EC 4.2.1.59
   [FA0706] 10:0;O-acp [(R)-3-Hydroxydecanoyl-(acyl-carrier-protein)] → H2O, water + [FA0706] 10:1(2E)-acp [10:1(2E)-acp [trans-Dec-2-enoyl-(acyl-carrier-protein)]]  (chloroplast)
   Evidence: PMID 19101548
   KEGG R04535

40. ketoacyl-(ACP) synthase III, EC 2.3.1.180
   [FA0705] CoA 2:0 [Acetyl coenzyme A] + H+, proton + Malonyl-acyl-carrier-protein → CoA + CO2, carbon dioxide + [FA0706] 4:0-acp [Acetoacetyl-(acyl-carrier-protein)]  (chloroplast)
   Genes: LOC101249057
   Evidence: PMID 20547590
   KEGG R10707

41. acyl-[acyl-carrier-protein]:NAD+ oxidoreductase, EC 1.3.1.9
   NAD+ + Acyl-[acyl-carrier protein] ⇌ NADH + H+, proton + trans-2,3-Dehydroacyl-[acyl-carrier protein]  (chloroplast)
   Genes: LOC101248511 or LOC101252237 or lcl_NC_015447.3_prot_XP_004249169.1_1637

42. long chain fatty acyl-CoA synthetase, EC 6.2.1.3
   Adenosine 5-triphosphate [chloroplast] + CoA [chloroplast] + [FA0101] FA 16:0 [outerChloroplastEnvelopeMembrane] → Diphosphate, Pyrophosphate [chloroplast] + Adenosine 5-monophosphate [chloroplast] + [FA0705] CoA 16:0 [Palmitoyl-CoA] [outerChloroplastEnvelopeMembrane]
   Genes: LOC101249020
   KEGG R01280

43. long chain fatty acyl-CoA synthetase, EC 6.2.1.3
   Adenosine 5-triphosphate [chloroplast] + CoA [chloroplast] + [FA0101] FA 18:0 [outerChloroplastEnvelopeMembrane] → Diphosphate, Pyrophosphate [chloroplast] + Adenosine 5-monophosphate [chloroplast] + [FA0705] CoA 18:0 [Stearoyl-CoA] [outerChloroplastEnvelopeMembrane]
   Genes: LOC101249020
   KEGG R00390

44. long chain fatty acyl-CoA synthetase, EC 6.2.1.3
   Adenosine 5-triphosphate [chloroplast] + CoA [chloroplast] + [FA0101] FA 18:1(9Z) [outerChloroplastEnvelopeMembrane] → Diphosphate, Pyrophosphate [chloroplast] + Adenosine 5-monophosphate [chloroplast] + [FA0705] CoA 18:1(9Z) [Oleoyl-CoA] [outerChloroplastEnvelopeMembrane]
   Genes: LOC101249020
   KEGG R00390

45. long chain fatty acyl-CoA synthetase, EC 6.2.1.3
   Adenosine 5-triphosphate [chloroplast] + CoA [chloroplast] + [FA0101] FA 16:1(7Z) [chloroplastMembrane] → Diphosphate, Pyrophosphate [chloroplast] + Adenosine 5-monophosphate [chloroplast] + [FA0705] CoA 16:1(7Z) [cis-hexadec-7-enoyl-CoA] [chloroplastMembrane]
   Genes: LOC101249020
   KEGG R01280

46. long chain fatty acyl-CoA synthetase, EC 6.2.1.3
   Adenosine 5-triphosphate [chloroplast] + CoA [chloroplast] + [FA0101] FA 16:2(7Z,10Z) [chloroplastMembrane] → Diphosphate, Pyrophosphate [chloroplast] + Adenosine 5-monophosphate [chloroplast] + [FA0705] CoA 16:2(7Z,10Z) [(7Z,10Z)-Hexadecadienoyl-CoA] [chloroplastMembrane]
   Genes: LOC101249020
   KEGG R01280

47. long chain fatty acyl-CoA synthetase, EC 6.2.1.3
   Adenosine 5-triphosphate [chloroplast] + CoA [chloroplast] + [FA0101] FA 16:3(7Z,10Z,13Z) [chloroplastMembrane] → Diphosphate, Pyrophosphate [chloroplast] + Adenosine 5-monophosphate [chloroplast] + [FA0705] CoA 16:3(7Z,10Z,13Z) [(7Z,10Z,13Z)-Hexadecatrienoyl-CoA] [chloroplastMembrane]
   Genes: LOC101249020
   KEGG R01280

48. long chain fatty acyl-CoA synthetase, EC 6.2.1.3
   Adenosine 5-triphosphate [chloroplast] + CoA [chloroplast] + [FA0101] FA 18:2(9Z,12Z) [chloroplastMembrane] → Diphosphate, Pyrophosphate [chloroplast] + Adenosine 5-monophosphate [chloroplast] + [FA0705] CoA 18:2(9Z,12Z) [Linoleoyl-CoA] [chloroplastMembrane]
   Genes: LOC101249020
   KEGG R00390

49. long chain fatty acyl-CoA synthetase, EC 6.2.1.3
   Adenosine 5-triphosphate [chloroplast] + CoA [chloroplast] + [FA0101] FA 18:3(9Z,12Z,15Z) [chloroplastMembrane] → Diphosphate, Pyrophosphate [chloroplast] + Adenosine 5-monophosphate [chloroplast] + [FA0705] CoA 18:3(9Z,12Z,15Z) [Linolenoyl-CoA] [chloroplastMembrane]
   Genes: LOC101249020
   KEGG R00390

50. (3R)-3-hydroxyacyl-[acyl-carrier-protein]:NADP+ oxidoreductase, EC 1.1.1.100
   NADP+ + (3R)-3-Hydroxyacyl-[acyl-carrier protein] → NADPH + H+, proton + 3-Oxoacyl-[acyl-carrier protein]  (chloroplast)
   Genes: LOC101255205 or LOC101260342 or LOC101262257
   Note: Imported from aragem model, gpr from Uniprot